output_orthofinder_from_IAI1 (PaulineGHG/aucomana): flavin biosynthesis II (archaea)
Organism: an organism or community that the file does not name
4 reactions and 5 genes.

- D-ribulose 5-phosphate -> H+ + formate + 1-deoxy-L-glycero-tetrulose 4-phosphate in the cytosol. 3,4-dihydroxy-2-butanone-4-phosphate synthase, encoded by SF3081.
- FMN + H+ + ATP <-> FAD + diphosphate in the cytosol. bifunctional riboflavin kinase and FAD synthetase, encoded by SF0021.
- H+ + 2 6,7-dimethyl-8-(1-D-ribityl)lumazine -> 5-amino-6-(D-ribitylamino)uracil + riboflavin in the cytosol. riboflavin synthase, alpha subunit, encoded by (SF1690) or (SF0352).
- H+ + 2,5-diamino-6-(5-phospho-D-ribitylamino)pyrimidin-4(3H)-one + H2O -> 5-amino-6-(5-phospho-D-ribitylamino)uracil + ammonium in the cytosol. 2,5-diamino-6-(5-phosphoribitylamino)pyrimidin-4(3H)-one deaminase, encoded by SF0351.